One subsystem of AGORA2 Staphylococcus aureus M1064, a genome-scale metabolic model of Staphylococcus aureus M1064, version 2.01: 18 reactions and 3 genes.

1. Hydrolysis of L-alanyl-L-aspartate, EC 3.4.11.23
   L-alanyl-L-aspartate + H2O ⇌ L-alanine + L-aspartate  (cytosol)
   Genes: U5K_RS16940 or U5K_RS11015 or U5K_RS14910

2. Hydrolysis of L-alanyl-L-glutamine, EC 3.4.11.23
   L-alanyl-L-glutamine + H2O ⇌ L-alanine + L-glutamine  (cytosol)
   Genes: U5K_RS16940 or U5K_RS11015 or U5K_RS14910

3. Hydrolysis of L-alanyl-L-glutamate, EC 3.4.11.23
   L-alanyl-L-glutamate + H2O ⇌ L-alanine + L-glutamate  (cytosol)
   Genes: U5K_RS16940 or U5K_RS11015 or U5K_RS14910

4. Hydrolysis of L-alanylglycine, EC 3.4.11.23
   L-alanylglycine + H2O ⇌ L-alanine + Glycine  (cytosol)
   Genes: U5K_RS16940 or U5K_RS11015 or U5K_RS14910

5. Hydrolysis of L-alanyl-L-histidine, EC 3.4.11.23
   L-alanyl-L-histidine + H2O ⇌ L-alanine + L-histidine  (cytosol)
   Genes: U5K_RS16940 or U5K_RS11015 or U5K_RS14910

6. Hydrolysis of L-alanyl-L-leucine, EC 3.4.11.23
   L-alanyl-L-leucine + H2O ⇌ L-alanine + L-leucine  (cytosol)
   Genes: U5K_RS16940 or U5K_RS11015 or U5K_RS14910

7. Hydrolysis of L-alanyl-L-threonine, EC 3.4.11.23
   L-alanyl-L-threonine + H2O ⇌ L-alanine + L-threonine  (cytosol)
   Genes: U5K_RS16940 or U5K_RS11015 or U5K_RS14910

8. Hydrolysis of L-methionyl-L-alanine, EC 3.4.11.23
   H2O + L-methionyl-L-alanine ⇌ L-alanine + L-methionine  (cytosol)
   Genes: U5K_RS16940 or U5K_RS11015 or U5K_RS14910

9. Hydrolysis of Glycyl-L-methionine, EC 3.4.11.23
   Glycyl-L-methionine + H2O ⇌ Glycine + L-methionine  (cytosol)
   Genes: U5K_RS16940 or U5K_RS11015 or U5K_RS14910

10. Hydrolysis of Glycyl-L-asparagine, EC 3.4.11.23
   Glycyl-L-asparagine + H2O ⇌ L-asparagine + Glycine  (cytosol)
   Genes: U5K_RS16940 or U5K_RS11015 or U5K_RS14910

11. Hydrolysis of Glycyl-L-aspartate, EC 3.4.11.23
   Glycyl-L-aspartate + H2O ⇌ L-aspartate + Glycine  (cytosol)
   Genes: U5K_RS16940 or U5K_RS11015 or U5K_RS14910

12. Hydrolysis of Glycyl-L-glutamine, EC 3.4.11.23
   Glycyl-L-glutamine + H2O ⇌ L-glutamine + Glycine  (cytosol)
   Genes: U5K_RS16940 or U5K_RS11015 or U5K_RS14910

13. Hydrolysis of Glycyl-L-glutamate, EC 3.4.11.23
   Glycyl-L-glutamate + H2O ⇌ L-glutamate + Glycine  (cytosol)
   Genes: U5K_RS16940 or U5K_RS11015 or U5K_RS14910

14. Hydrolysis of Glycylleucine, EC 3.4.11.2
   Glycylleucine + H2O ⇌ Glycine + L-leucine  (cytosol)
   Genes: U5K_RS16940 or U5K_RS11015 or U5K_RS14910

15. Hydrolysis of Glycylphenylalanine, EC 3.4.11.2
   Glycylphenylalanine + H2O ⇌ Glycine + L-phenylalanine  (cytosol)
   Genes: U5K_RS16940 or U5K_RS11015 or U5K_RS14910

16. Hydrolysis of Prolylglycine, EC 3.4.13.18
   Glycylproline + H2O ⇌ Glycine + L-proline  (cytosol)
   Genes: U5K_RS16940 or U5K_RS11015 or U5K_RS14910

17. Hydrolysis of Glycyl-L-tyrosine, EC 3.4.11.23
   Glycyl-L-tyrosine + H2O ⇌ Glycine + L-tyrosine  (cytosol)
   Genes: U5K_RS16940 or U5K_RS11015 or U5K_RS14910

18. Gly-Cys aminopeptidase
   Gly-Cys + H2O → L-cysteine + Glycine  (cytosol)
   Genes: U5K_RS16940 or U5K_RS11015 or U5K_RS14910

Genes: U5K_RS16940, U5K_RS11015, U5K_RS14910

Subsystem: Peptide metabolism